Cardiolipin Biosynthesis CL(8:0/8:0/10:0/i-16:0) (SMP0345380)

Organism: Mus musculus
Category: Metabolite Pathway / Metabolic

Description
Cardiolipin (CL) is an important component of the inner mitochondrial membrane where it constitutes about 20% of the total lipid composition. It is essential for the optimal function of numerous enzymes that are involved in mitochondrial energy metabolism (Wikipedia). Cardiolipin biosynthesis occurs mainly in the mitochondria, but there also exists an alternative synthesis route for CDP-diacylglycerol that takes place in the endoplasmic reticulum. This second route may supplement this pathway. All membrane-localized enzymes are coloured dark green in the image. First, dihydroxyacetone phosphate (or glycerone phosphate) from glycolysis is used by the cytosolic enzyme glycerol-3-phosphate dehydrogenase [NAD(+)] to synthesize sn-glycerol 3-phosphate. Second, the mitochondrial outer membrane enzyme glycerol-3-phosphate acyltransferase esterifies an acyl-group to the sn-1 position of sn-glycerol 3-phosphate to form 1-acyl-sn-glycerol 3-phosphate (lysophosphatidic acid or LPA). Third, the enzyme 1-acyl-sn-glycerol-3-phosphate acyltransferase converts LPA into phosphatidic acid (PA or 1,2-diacyl-sn-glycerol 3-phosphate) by esterifying an acyl-group to the sn-2 position of the glycerol backbone. PA is then transferred to the inner mitochondrial membrane to continue cardiolipin synthesis. Fourth, magnesium-dependent phosphatidate cytidylyltransferase catalyzes the conversion of PA into CDP-diacylglycerol. Fifth, CDP-diacylglycerol--glycerol-3-phosphate 3-phosphatidyltransferase synthesizes phosphatidylglycerophosphate (PGP). Sixth, phosphatidylglycerophosphatase and protein-tyrosine phosphatase dephosphorylates PGP to form phosphatidylglycerol (PG). Last, cardiolipin synthase catalyzes the synthesis of cardiolipin by transferring a phosphatidyl group from a second CDP-diacylglycerol to PG. It requires a divalent metal cation cofactor.

References
PMID 3027100, PMID 3755721, PMID 3015943, PMID 1721057, PMID 16682971, PMID 16141072